One subsystem of Path2Models BMID000000140602, a genome-scale metabolic model of Burkholderia gladioli (strain BSR3): 4 reactions and 15 genes.
The model assigns no subsystems; reactions are grouped by the KEGG pathway of their KEGG reaction, so a group may be only a fragment of its pathway. Arrows are two-way because the pipeline did not curate directions.

1. dTDP-6-deoxy-L-talose:NADP+ 4-oxidoreductase, EC 1.1.1.133, 1.1.1.134
   H(+) + dTDP-4-dehydro-6-deoxy-L-mannose(2-) + NADPH ⇌ NADP(+) + dTDP-6-deoxy-beta-L-mannose  (intracellular)
   Genes: bgla_1g07890 or bgla_2g03810 or MetaCyc_GHSQ_4347_MONOMER or MetaCyc_GHSQ_804_MONOMER

2. dTDP-4-dehydro-6-deoxy-D-glucose 3,5-epimerase, EC 5.1.3.13
   dTDP-4-dehydro-6-deoxy-L-mannose(2-) ⇌ dTDP-4-dehydro-6-deoxy-alpha-D-glucose  (intracellular)
   Genes: bgla_1g07880 or MetaCyc_GHSQ_803_MONOMER or MetaCyc_GHSQ_1605_MONOMER

3. dTDPglucose 4,6-hydro-lyase, EC 4.2.1.46
   H2O + dTDP-4-dehydro-6-deoxy-alpha-D-glucose ⇌ dTDP-alpha-D-glucose  (intracellular)
   Genes: bgla_1g07860 or bgla_2g19870 or MetaCyc_GHSQ_801_MONOMER or MetaCyc_GHSQ_1604_MONOMER or MetaCyc_GHSQ_3430_MONOMER

4. dTTP:alpha-D-glucose-1-phosphate thymidylyltransferase, EC 2.7.7.24, 2.7.7.33
   H(+) + diphosphate(3-) + dTDP-alpha-D-glucose ⇌ H(+) + dTTP(3-) + alpha-D-glucose 1-phosphate(2-)  (intracellular)
   Genes: bgla_1g07870 or MetaCyc_GHSQ_802_MONOMER or MetaCyc_GHSQ_1611_MONOMER

Subsystem: Polyketide sugar unit biosynthesis